Lactobacillus reuteri mlc3 (Tjmoutinho/Lactobacillus): Lysine biosynthesis
Organism: Limosilactobacillus reuteri subsp. pararodentium
7 reactions and 4 genes.
The model file names no subsystems; reactions are grouped by the subsystem or pathway that their identifiers have in BiGG, VMH, KEGG or MetaCyc, so a group may be only a fragment of its pathway.

1. N6-Acetyl-LL-2,6-diaminoheptanedioate amidohydrolase (rxn01972_c), EC 3.5.1.47
   H2O + N-acetyl-LL-2,6-diaminopimelate <-> Acetate + LL-2,6-Diaminopimelate  (cytosol)
   Genes: 863369_._3_._peg_._1823

2. LL-2,6-Diaminoheptanedioate 2-epimerase (rxn01974_c), EC 5.1.1.7
   LL-2,6-Diaminopimelate <-> meso-2,6-Diaminopimelate  (cytosol)
   Genes: 863369_._3_._peg_._1827

3. meso-2,6-diaminoheptanedioate carboxy-lyase (L-lysine-forming) (rxn00313_c), EC 4.1.1.20
   H+ + meso-2,6-Diaminopimelate <-> CO2 + L-Lysine  (cytosol)
   Genes: 863369_._3_._peg_._1825

4. UDP-N-acetylmuramoyl-L-alanyl-D-glutamate:(L)-meso-2,6-diaminoheptanedioate gamma-ligase (ADP-forming) (rxn02011_c), EC 6.3.2.13
   ATP + meso-2,6-Diaminopimelate + UDP-N-acetylmuramoyl-L-alanyl-D-glutamate -> ADP + Phosphate + H+ + UDP-N-acetylmuramoyl-L-alanyl-D-gamma-glutamyl-meso-2-6-diaminopimelate  (cytosol)

5. UDP-N-acetylmuramoyl-L-alanyl-D-glutamyl-meso-2,6-diaminoheptanedioate:D-alanyl-D-alanine ligase(ADP-forming) (rxn03164_c), EC 6.3.2.10, 6.3.2.15
   ATP + Ala-Ala + UDP-N-acetylmuramoyl-L-alanyl-D-gamma-glutamyl-meso-2-6-diaminopimelate -> ADP + Phosphate + H+ + UDP-N-acetylmuramoyl-L-alanyl-D-glutamyl-6-carboxy-L-lysyl-D-alanyl- D-alanine  (cytosol)

6. rxn03012 (rxn03012_c), EC 3.5.99.-
   L-2-Amino-6-oxopimelate -> H2O + H+ + tetrahydrodipicolinate  (cytosol)

7. Acetyl-CoA:L-2,3,4,5-tetrahydrodipicolinate N2-acetyltransferase (rxn03030_c), EC 2.3.1.89
   H2O + Acetyl-CoA + tetrahydrodipicolinate <-> CoA + L-2-Acetamido-6-oxopimelate  (cytosol)
   Genes: 863369_._3_._peg_._1824